One subsystem of 714.700 (emmamglass/ProbioticsAndWomensHealth), a genome-scale metabolic model of Aggregatibacter actinomycetemcomitans: 20 reactions and 5 genes.
The model file names no subsystems; reactions are grouped by the subsystem or pathway that their identifiers have in BiGG, VMH, KEGG or MetaCyc, so a group may be only a fragment of its pathway.
Identifiers like aat:D11S_1599 are KEGG genes, often of other species, which seem to stand in for this genome's matching genes.

1. glutathione-S-transferase, EC 2.5.1.18
   2,3-Epoxyaflatoxin B1 + GSH ⇌ Aflatoxin B1exo-8,9-epoxide-GSH  (cytosol)
   Genes: aat:D11S_1599 or mme:Marme_2978 or labt:FIU93_16430

2. 1,1-Dichloroethylene-Epoxide:Glutathione S-(Chloroepoxyethyl)Transferase [2-(S-Glutathionyl)Acetyl-Chloride-Forming], EC 2.5.1.18
   2,2-Dichlorooxirane + GSH ⇌ 2-(S-Glutathionyl)acetyl chloride + H+ + Cl-  (cytosol)
   Genes: aat:D11S_1599 or mme:Marme_2978 or labt:FIU93_16430

3. Trichloroethene:Glutathione S-(1,2-Dichlorovinyl)Transferase, EC 2.5.1.18
   TCE + GSH ⇌ DCVG + H+ + Cl-  (cytosol)
   Genes: aat:D11S_1599 or mme:Marme_2978 or labt:FIU93_16430

4. 2-(S-Glutathionyl)Acetyl-Chloride:Glutathione 2-(S-Glutathionyl)Acetyltransferase, EC 2.5.1.18
   GSH + 2-(S-Glutathionyl)acetyl chloride ⇌ 2-(S-Glutathionyl)acetyl glutathione + H+ + Cl-  (cytosol)
   Genes: aat:D11S_1599 or mme:Marme_2978 or labt:FIU93_16430

5. Chloroacetyl-Chloride:Glutathione S-Chloroacetyltransferase, EC 2.5.1.18
   Chloroacetyl chloride + GSH ⇌ S-(2-Chloroacetyl)glutathione + H+ + Cl-  (cytosol)
   Genes: aat:D11S_1599 or mme:Marme_2978 or labt:FIU93_16430

6. 1-Nitro-5-Hydroxy-6-Glutathionyl-5,6-Dihydronaphthalene Glutathione-Lyase (Epoxide-Forming), EC 2.5.1.18
   1-Nitronaphthalene-5,6-oxide + GSH ⇌ 1-Nitro-5-hydroxy-6-glutathionyl-5,6-dihydronaphthalene  (cytosol)
   Genes: aat:D11S_1599 or mme:Marme_2978 or labt:FIU93_16430

7. 1-Nitro-7-Hydroxy-8-Glutathionyl-7,8-Dihydronaphthalene Glutathione-Lyase (Epoxide-Forming), EC 2.5.1.18
   1-Nitronaphthalene-7,8-oxide + GSH ⇌ 1-Nitro-7-hydroxy-8-glutathionyl-7,8-dihydronaphthalene  (cytosol)
   Genes: aat:D11S_1599 or mme:Marme_2978 or labt:FIU93_16430

8. 2,3-Dihydro-2-S-Glutathionyl-3-Hydroxy Bromobenzene Glutathione-Lyase (Epoxide-Forming), EC 2.5.1.18
   Bromobenzene-2,3-oxide + GSH ⇌ 2,3-Dihydro-2-S-glutathionyl-3-hydroxy bromobenzene  (cytosol)
   Genes: aat:D11S_1599 or mme:Marme_2978 or labt:FIU93_16430

9. 7,8-dihydro-7-hydroxy-8-S-glutathionyl-benzo[a]pyrene hydrolase, EC 2.5.1.18
   Benzo[a]pyrene-cis-7,8-dihydrodiol + GSH ⇌ 7,8-Dihydro-7-hydroxy-8-S-glutathionyl-benzo[a]pyrene + H2O  (cytosol)
   Genes: aat:D11S_1599 or mme:Marme_2978 or labt:FIU93_16430

10. (1S)-Hydroxy-(2S)-Glutathionyl-1,2-Dihydronaphthalene Glutathione-Lyase (Epoxide-Forming), EC 2.5.1.18
   (1S,2R)-Naphthalene epoxide + GSH ⇌ (1S)-Hydroxy-(2S)-glutathionyl-1,2-dihydronaphthalene  (cytosol)
   Genes: aat:D11S_1599 or mme:Marme_2978 or labt:FIU93_16430

11. S-(2,2-Dichloro-1-Hydroxy)Ethyl-Glutathione 2,2-Dichloroacetaldehyde-Lyase (Glutathione-Forming), EC 2.5.1.18
   2,2-Dichloroacetaldehyde + GSH ⇌ S-(2,2-Dichloro-1-hydroxy)ethyl glutathione  (cytosol)
   Genes: aat:D11S_1599 or mme:Marme_2978 or labt:FIU93_16430

12. 4,5-Dihydro-4-Hydroxy-5-S-Glutathionyl-Benzo[A]Pyrene Glutathione-Lyase (Epoxide-Forming), EC 2.5.1.18
   Benzo[a]pyrene-4,5-oxide + GSH ⇌ 4,5-Dihydro-4-hydroxy-5-S-glutathionyl-benzo[a]pyrene  (cytosol)
   Genes: aat:D11S_1599 or mme:Marme_2978 or labt:FIU93_16430

13. 2-Bromoacetaldehyde:Glutathione S-(Formylmethyl)Transferase, EC 2.5.1.18
   2-Bromoacetaldehyde + GSH ⇌ HBr + S-(Formylmethyl)glutathione + H+  (cytosol)
   Genes: aat:D11S_1599 or mme:Marme_2978 or labt:FIU93_16430

14. 1,2-Dibromoethane:Glutathione Ethylenetransferase, EC 2.5.1.18
   1,2-Dibromoethane + GSH ⇌ Glutathione episulfonium ion + H+ + 2 HBr  (cytosol)
   Genes: aat:D11S_1599 or mme:Marme_2978 or labt:FIU93_16430

15. (1R)-Glutathionyl-(2R)-Hydroxy-1,2-Dihydronaphthalene Glutathione-Lyase (Epoxide-Forming), EC 2.5.1.18
   GSH + (1S,2R)-Naphthalene epoxide ⇌ (1R)-Glutathionyl-(2R)-hydroxy-1,2-dihydronaphthalene  (cytosol)
   Genes: aat:D11S_1599 or mme:Marme_2978 or labt:FIU93_16430

16. 3,4-Dihydro-3-Hydroxy-4-S-Glutathionyl Bromobenzene Glutathione-Lyase (Epoxide-Forming), EC 2.5.1.18
   Bromobenzene-3,4-oxide + GSH ⇌ 3,4-Dihydro-3-hydroxy-4-S-glutathionyl bromobenzene  (cytosol)
   Genes: aat:D11S_1599 or mme:Marme_2978 or labt:FIU93_16430

17. 1-Nitro-5-Glutathionyl-6-Hydroxy-5,6-Dihydronaphthalene Glutathione-Lyase (Epoxide-Forming), EC 2.5.1.18
   GSH + 1-Nitronaphthalene-5,6-oxide ⇌ 1-Nitro-5-glutathionyl-6-hydroxy-5,6-dihydronaphthalene  (cytosol)
   Genes: aat:D11S_1599 or mme:Marme_2978 or labt:FIU93_16430

18. (1R)-Hydroxy-(2R)-Glutathionyl-1,2-Dihydronaphthalene Glutathione-Lyase (Epoxide-Forming), EC 2.5.1.18
   (1R,2S)-Naphthalene epoxide + GSH ⇌ (1R)-Hydroxy-(2R)-glutathionyl-1,2-dihydronaphthalene  (cytosol)
   Genes: aat:D11S_1599 or mme:Marme_2978 or labt:FIU93_16430

19. 1-Nitro-7-Glutathionyl-8-Hydroxy-7,8-Dihydronaphthalene Glutathione-Lyase (Epoxide-Forming), EC 2.5.1.18
   GSH + 1-Nitronaphthalene-7,8-oxide ⇌ 1-Nitro-7-glutathionyl-8-hydroxy-7,8-dihydronaphthalene  (cytosol)
   Genes: aat:D11S_1599 or mme:Marme_2978 or labt:FIU93_16430

20. Trichloroethanol:NAD+ oxidoreductase, EC 1.1.1.1
   Chloral hydrate + NADH + H+ ⇌ Trichloroethanol + H2O + NAD  (cytosol)
   Genes: aat:D11S_0807 or aao:ANH9381_0908

Genes: aat:D11S_1599, mme:Marme_2978, labt:FIU93_16430, aat:D11S_0807, aao:ANH9381_0908

Subsystem: Metabolism of xenobiotics by cytochrome P450